Alanine, aspartate and glutamate metabolism in Lactobacillus amylovorus DSM 20531
Subsystem of Lactobacillus amylovorus DSM 20531 (Tjmoutinho/Lactobacillus), a genome-scale metabolic model of Lactobacillus amylovorus DSM 20531. It holds 8 reactions and 9 genes.
The model file names no subsystems; reactions are grouped by the subsystem or pathway that their identifiers have in BiGG, VMH, KEGG or MetaCyc, so a group may be only a fragment of its pathway.

1. Succinate-semialdehyde:NADP+ oxidoreductase, EC 1.2.1.16, 1.2.1.79
   H2O + NADP + 4-Oxobutanoate → NADPH + Succinate + 2 H+  (cytosol)
   Genes: 1423723_._10_._peg_._1800

2. N-Acetyl-L-aspartate amidohydrolase, EC 3.5.1.15
   H2O + N-Acetyl-L-aspartate ⇌ Acetate + L-Aspartate  (cytosol)
   Genes: 1423723_._10_._peg_._1827 or 1423723_._10_._peg_._1882

3. L-aspartate:L-glutamine amido-ligase (AMP-forming), EC 6.3.5.4
   H2O + ATP + L-Aspartate + L-Glutamine → PPi + AMP + L-Glutamate + 2 H+ + L-Asparagine  (cytosol)
   Genes: 1423723_._10_._peg_._1342

4. L-Glutamate:ammonia ligase (ADP-forming), EC 6.3.1.2
   ATP + NH3 + L-Glutamate → ADP + Phosphate + L-Glutamine + H+  (cytosol)
   Genes: 1423723_._10_._peg_._1715

5. L-Aspartate:2-oxoglutarate aminotransferase, EC 2.6.1.1
   2-Oxoglutarate + L-Aspartate ⇌ L-Glutamate + Oxaloacetate  (cytosol)
   Genes: 1423723_._10_._peg_._1422 or 1423723_._10_._peg_._1609

6. L-Aspartate:ammonia ligase (AMP-forming), EC 6.3.1.1, 6.3.5.4
   ATP + NH3 + L-Aspartate → PPi + AMP + 2 H+ + L-Asparagine  (cytosol)
   Genes: 1423723_._10_._peg_._1092

7. Succinate-semialdehyde:NAD+ oxidoreductase, EC 1.2.1.16, 1.2.1.24
   H2O + NAD + 4-Oxobutanoate → NADH + Succinate + 2 H+  (cytosol)
   Genes: 1423723_._10_._peg_._1800

8. Carbon-dioxide:ammonia ligase (ADP-forming,carbamate-phosphorylating), EC 6.3.4.16, 6.3.4.16-
   H2O + 2 ATP + CO2 + NH3 ⇌ 2 ADP + Phosphate + 3 H+ + Carbamoylphosphate  (cytosol)
   Genes: 1423723_._10_._peg_._970

Genes: 1423723_._10_._peg_._1800, 1423723_._10_._peg_._1342, 1423723_._10_._peg_._1827, 1423723_._10_._peg_._1882, 1423723_._10_._peg_._1092, 1423723_._10_._peg_._1715, 1423723_._10_._peg_._970, 1423723_._10_._peg_._1422, 1423723_._10_._peg_._1609